Benzoxazinoid biosynthesis in Bacillus subtilis subsp. spizizenii (strain ATCC 23059 / NRRL B-14472 / W23)
Subsystem of Path2Models BMID000000141206, a genome-scale metabolic model of Bacillus subtilis subsp. spizizenii (strain ATCC 23059 / NRRL B-14472 / W23). It holds 1 reaction and 1 gene.
The model assigns no subsystems; reactions are grouped by the KEGG pathway of their KEGG reaction, so a group may be only a fragment of its pathway. Arrows are two-way because the pipeline did not curate directions.

- indole + D-glyceraldehyde 3-phosphate <-> (1S,2R)-1-C-(indol-3-yl)glycerol 3-phosphate(2-) in the intracellular. (1S,2R)-1-C-(indol-3-yl)glycerol 3-phosphate D-glyceraldehyde-3-phosphate-lyase (EC 4.1.2.8, 4.2.1.20), encoded by BSUW23_11100. KEGG R02340.